A KEGG organism pathway
Organism: Bradyrhizobium japonicum USDA 6 (Prokaryotes > Bacteria > Alphaproteobacteria > Bradyrhizobium)
Genes are placed on KEGG's reference pathway by orthology. The organism may not use every step.

Reaction sequence 1:
1. Pyruvate + Thiamin diphosphate => 2-(alpha-Hydroxyethyl)thiamine diphosphate. Pyruvate + Thiamin diphosphate <=> 2-(alpha-Hydroxyethyl)thiamine diphosphate + CO2 (R00014, EC 1.2.4.1). Catalysed by pyruvate dehydrogenase E1 component subunit alpha: BJ6T_49280; pyruvate dehydrogenase E1 component subunit beta: BJ6T_49290; pyruvate dehydrogenase E1 component: BJ6T_69470.
2. 2-(alpha-Hydroxyethyl)thiamine diphosphate + Enzyme N6-(lipoyl)lysine <=> [Dihydrolipoyllysine-residue acetyltransferase] S-acetyldihydrolipoyllysine + Thiamin diphosphate (R03270, EC 1.2.4.1). Catalysed by pyruvate dehydrogenase E1 component subunit alpha: BJ6T_49280; pyruvate dehydrogenase E1 component subunit beta: BJ6T_49290; pyruvate dehydrogenase E1 component: BJ6T_69470.
3. [Dihydrolipoyllysine-residue acetyltransferase] S-acetyldihydrolipoyllysine <=> Acetyl-CoA + Enzyme N6-(dihydrolipoyl)lysine. Acetyl-CoA + Enzyme N6-(dihydrolipoyl)lysine <=> CoA + [Dihydrolipoyllysine-residue acetyltransferase] S-acetyldihydrolipoyllysine (R02569, EC 2.3.1.12). Catalysed by pyruvate dehydrogenase E2 component (dihydrolipoyllysine-residue acetyltransferase): BJ6T_49320.
  Alternative to steps 1-3: Pyruvate => Acetyl-CoA. Pyruvate + CoA + NAD+ <=> Acetyl-CoA + CO2 + NADH + H+ (R00209, EC 1.2.1.104). Catalysed by pyruvate dehydrogenase E1 component subunit alpha: BJ6T_49280; pyruvate dehydrogenase E1 component subunit beta: BJ6T_49290; pyruvate dehydrogenase E1 component: BJ6T_69470; dihydrolipoyl dehydrogenase: BJ6T_04180, BJ6T_49340; pyruvate dehydrogenase E2 component (dihydrolipoyllysine-residue acetyltransferase): BJ6T_49320. Alternatively: 2 Reduced ferredoxin + Acetyl-CoA + CO2 + 2 H+ <=> 2 Oxidized ferredoxin + Pyruvate + CoA (R01196, EC 1.2.7.11). Catalysed by 2-oxoglutarate/2-oxoacid ferredoxin oxidoreductase subunit alpha: BJ6T_26770; 2-oxoglutarate/2-oxoacid ferredoxin oxidoreductase subunit beta: BJ6T_26760.
4. Enzyme N6-(dihydrolipoyl)lysine <=> Enzyme N6-(lipoyl)lysine. Enzyme N6-(dihydrolipoyl)lysine + NAD+ <=> Enzyme N6-(lipoyl)lysine + NADH + H+ (R07618, EC 1.8.1.4). Catalysed by dihydrolipoyl dehydrogenase: BJ6T_04180, BJ6T_49340.

Reaction sequence 2:
1. Acetyl-CoA <=> Acetyl phosphate. Acetyl-CoA + Orthophosphate <=> CoA + Acetyl phosphate (R00230, EC 2.3.1.8). Catalysed by phosphate acetyltransferase: BJ6T_51510.
2. Acetyl phosphate <=> Acetate. ATP + Acetate <=> ADP + Acetyl phosphate (R00315, EC 2.7.2.1). Catalysed by acetate kinase: BJ6T_34000, BJ6T_51520, BJ6T_73080.

Reaction sequence 3:
1. Phosphoenolpyruvate + CO2 => Oxaloacetate. Orthophosphate + Oxaloacetate <=> H2O + Phosphoenolpyruvate + CO2 (R00345, EC 4.1.1.31). Catalysed by phosphoenolpyruvate carboxylase: BJ6T_68100.
2. Oxaloacetate <=> (S)-Malate. (S)-Malate + NAD+ <=> Oxaloacetate + NADH + H+ (R00342, EC 1.1.1.37). Catalysed by malate dehydrogenase: BJ6T_04250.

Reaction sequence 4:
1. (S)-Malate <=> Pyruvate + CO2. (S)-Malate + NADP+ <=> Pyruvate + CO2 + NADPH + H+ (R00216, EC 1.1.1.40). Catalysed by malate dehydrogenase (oxaloacetate-decarboxylating)(NADP+): BJ6T_29640, BJ6T_56590.
2. Pyruvate <=> Phosphoenolpyruvate. ATP + Pyruvate + Orthophosphate <=> AMP + Phosphoenolpyruvate + Diphosphate (R00206, EC 2.7.9.1). Catalysed by pyruvate, orthophosphate dikinase: BJ6T_72810.

Further reactions:
  Phosphoenolpyruvate => Pyruvate. ATP + Pyruvate <=> ADP + Phosphoenolpyruvate (R00200, EC 2.7.1.40). Catalysed by pyruvate kinase: BJ6T_22800.
  Acetyl phosphate => Acetate. Acetyl phosphate + H2O <=> Acetate + Orthophosphate (R00317, EC 3.6.1.7). Catalysed by acylphosphatase: BJ6T_45160.
  Acetate <=> Acetyl-CoA. ATP + Acetate + CoA <=> ADP + Acetyl-CoA + Orthophosphate (R00229, EC 6.2.1.13). Catalysed by acetate---CoA ligase (ADP-forming): BJ6T_12360.
  Acetate <=> Acetyl adenylate. ATP + Acetate <=> Diphosphate + Acetyl adenylate (R00316, EC 6.2.1.1). Catalysed by acetyl-CoA synthetase: BJ6T_05440, BJ6T_58780, BJ6T_19450.
  Acetyl adenylate <=> Acetyl-CoA. Acetyl adenylate + CoA <=> AMP + Acetyl-CoA (R00236, EC 6.2.1.1). Catalysed by acetyl-CoA synthetase: BJ6T_05440, BJ6T_58780, BJ6T_19450.
  Acetyl-CoA => Acetoacetyl-CoA. 2 Acetyl-CoA <=> CoA + Acetoacetyl-CoA (R00238, EC 2.3.1.9). Catalysed by acetyl-CoA C-acetyltransferase: BJ6T_84410, BJ6T_35290, BJ6T_74100, BJ6T_44530, BJ6T_58870, BJ6T_59120, BJ6T_02450, BJ6T_15350, BJ6T_19080, BJ6T_68310, BJ6T_87120.
  Acetyl-CoA => (S)-Malate. (S)-Malate + CoA <=> Acetyl-CoA + H2O + Glyoxylate (R00472, EC 2.3.3.9). Catalysed by malate synthase: BJ6T_83710.
  Oxaloacetate => Pyruvate. Oxaloacetate <=> Pyruvate + CO2 (R00217, EC 4.1.1.112). Catalysed by oxaloacetate decarboxylase: BJ6T_45150.
  Pyruvate => Acetate. Pyruvate + Ubiquinone + H2O <=> Acetate + Ubiquinol + CO2 (R03145, EC 1.2.5.1). Catalysed by pyruvate dehydrogenase (quinone): BJ6T_21000.
  Acetyl-CoA => Malonyl-CoA. ATP + Acetyl-CoA + HCO3- <=> ADP + Orthophosphate + Malonyl-CoA (R00742, EC 6.4.1.2). Catalysed by acetyl-CoA carboxylase, biotin carboxylase subunit: BJ6T_55200; acetyl-CoA carboxylase carboxyl transferase subunit alpha: BJ6T_02050; acetyl-CoA carboxylase carboxyl transferase subunit beta: BJ6T_07440; acetyl-CoA carboxylase biotin carboxyl carrier protein: BJ6T_55190.
  Acetyl-CoA <=> Acetate. Acetyl-CoA + Propanoate <=> Acetate + Propanoyl-CoA (R00928, EC 2.8.3.1). Catalysed by propionate CoA-transferase: BJ6T_24140.
  Acetyl-CoA => alpha-Isopropylmalate. alpha-Isopropylmalate + CoA <=> Acetyl-CoA + 3-Methyl-2-oxobutanoic acid + H2O (R01213, EC 2.3.3.13). Catalysed by 2-isopropylmalate synthase: BJ6T_30160, BJ6T_60720.
  (R)-Lactate => Pyruvate. (R)-Lactate + 2 Ferricytochrome c <=> Pyruvate + 2 Ferrocytochrome c + 2 H+ (R00197, EC 1.1.2.4). Catalysed by D-lactate dehydrogenase (cytochrome): BJ6T_64410, BJ6T_28770.
  Oxaloacetate <=> Phosphoenolpyruvate. ATP + Oxaloacetate <=> ADP + Phosphoenolpyruvate + CO2 (R00341, EC 4.1.1.49). Catalysed by phosphoenolpyruvate carboxykinase (ATP): BJ6T_87230.
  Phosphoenolpyruvate => Pyruvate. Nucleoside triphosphate + Pyruvate <=> NDP + Phosphoenolpyruvate (R02320, EC 2.7.1.40). Catalysed by pyruvate kinase: BJ6T_22800.
  (S)-Malate <=> Fumarate. (S)-Malate <=> Fumarate + H2O (R01082, EC 4.2.1.2). Catalysed by fumarate hydratase, class I: BJ6T_39110; fumarate hydratase, class II: BJ6T_29130, BJ6T_62940.
  (S)-Malate <=> Oxaloacetate. (S)-Malate + FAD <=> Oxaloacetate + FADH2 (R01257, EC 1.1.5.4). Catalysed by malate dehydrogenase (quinone): BJ6T_62920.
  (S)-Lactate => Pyruvate. (S)-Lactate + 2 Ferricytochrome c <=> Pyruvate + 2 Ferrocytochrome c + 2 H+ (R00196, EC 1.1.2.3). Catalysed by L-lactate dehydrogenase (cytochrome): BJ6T_25710, BJ6T_18970.
  Acetaldehyde <=> Acetate. Acetaldehyde + NAD+ + H2O <=> Acetate + NADH + H+ (R00710, EC 1.2.1.3). Catalysed by aldehyde dehydrogenase (NAD+): BJ6T_16890, BJ6T_39500, BJ6T_60890, BJ6T_69460.
  Acetaldehyde <=> Acetate. Acetaldehyde + NADP+ + H2O <=> Acetate + NADPH + H+ (R00711, EC 1.2.1.-). Catalysed by aldehyde dehydrogenase: BJ6T_49260.
  Ethanol <=> Acetaldehyde. Ethanol + NAD+ <=> Acetaldehyde + NADH + H+ (R00754, EC 1.1.1.1). Catalysed by S-(hydroxymethyl)glutathione dehydrogenase / alcohol dehydrogenase: BJ6T_34860, BJ6T_85860; alcohol dehydrogenase, propanol-preferring: BJ6T_40780, BJ6T_69890, BJ6T_57140.
  (R)-S-Lactoylglutathione => (R)-Lactate. (R)-S-Lactoylglutathione + H2O <=> Glutathione + (R)-Lactate (R01736, EC 3.1.2.6). Catalysed by hydroxyacylglutathione hydrolase: BJ6T_02410, BJ6T_09130.
  (R)-Lactaldehyde <=> Methylglyoxal. (R)-Lactaldehyde + NAD+ <=> Methylglyoxal + NADH + H+ (R02527, EC 1.1.1.79). Catalysed by glyoxylate/hydroxypyruvate reductase: BJ6T_27120, BJ6T_22390.
  (R)-S-Lactoylglutathione <=> Methylglyoxal. (R)-S-Lactoylglutathione <=> Glutathione + Methylglyoxal (R02530, EC 4.4.1.5). Catalysed by lactoylglutathione lyase: BJ6T_54030, BJ6T_18000, BJ6T_44630.
  Ethanol <=> Acetaldehyde. Ethanol + 2 Ferricytochrome c <=> 2 Ferrocytochrome c + Acetaldehyde + 2 H+ (R05198, EC 1.1.2.8). Catalysed by alcohol dehydrogenase (cytochrome c): BJ6T_34960, BJ6T_34810.

Compounds on the reference map, across all species:
Pyruvate; Acetyl-CoA; Acetate; Oxaloacetate; Succinate; Formate; Thiamin diphosphate; Phosphoenolpyruvate; Malonyl-CoA; Acetaldehyde; Fumarate; (S)-Malate; (S)-Lactate; Acetyl phosphate; (R)-Lactate; Acetoacetyl-CoA; (S)-Lactaldehyde; Ethanol; Methylglyoxal; (R)-Lactaldehyde; (R)-2-Hydroxybutane-1,2,4-tricarboxylate; (R)-2-Ethylmalate; alpha-Isopropylmalate; Acetylenedicarboxylate; (R)-S-Lactoylglutathione; 2-Hydroxyethylenedicarboxylate; 2-(alpha-Hydroxyethyl)thiamine diphosphate; Acetyl adenylate; 2-Propylmalate; Enzyme N6-(lipoyl)lysine; Enzyme N6-(dihydrolipoyl)lysine; [Dihydrolipoyllysine-residue acetyltransferase] S-acetyldihydrolipoyllysine

Name of this pathway: Pyruvate metabolism - Bradyrhizobium japonicum USDA 6
KEGG pathway bju00620
Class: Metabolism > Carbohydrate metabolism

Modules complete in this genome:
  Phosphate acetyltransferase-acetate kinase pathway, acetyl-CoA => acetate (M00579)
  CAM (Crassulacean acid metabolism), dark (M00168)
  Pyruvate oxidation, pyruvate => acetyl-CoA (M00307)
  CAM (Crassulacean acid metabolism), light (M00169)

Related pathways:
  Glycolysis / Gluconeogenesis; Citrate cycle (TCA cycle); Fatty acid biosynthesis; Alanine, aspartate and glutamate metabolism; Glycine, serine and threonine metabolism; Valine, leucine and isoleucine biosynthesis; Lysine biosynthesis; Glyoxylate and dicarboxylate metabolism; Propanoate metabolism; Butanoate metabolism; Nicotinate and nicotinamide metabolism; Biosynthesis of enediyne antibiotics
